Path2Models BMID000000142519: Pyruvate metabolism
Organism: Prevotella intermedia (strain 17)
25 reactions and 21 genes.
The model assigns no subsystems; reactions are grouped by the KEGG pathway of their KEGG reaction, so a group may be only a fragment of its pathway. Arrows are two-way because the pipeline did not curate directions.

1. acetyl-CoA:phosphate acetyltransferase (MNXR4502_i), EC 2.3.1.8
   CoA + acetyl phosphate(2-) <=> acetyl-CoA(4-) + phosphate  (intracellular)
   Genes: PIN17_A0746
   KEGG R00230

2. Acetyl-CoA:formate C-acetyltransferase (MNXR4175_i), EC 1.97.1.4, 2.3.1.54
   CoA + pyruvate <=> acetyl-CoA(4-) + formate  (intracellular)
   Genes: PIN17_0386 or PIN17_A1430
   KEGG R00212

3. pyruvate:ferredoxin 2-oxidoreductase (CoA-acetylating) (MNXR56605_i), EC 1.2.7.-, 1.2.7.1
   H(+) + CO(2) + reduced ferredoxin + acetyl-CoA(4-) <=> CoA + oxidized ferredoxin + pyruvate  (intracellular)
   Genes: PIN17_0386 or PIN17_A1430 or PIN17_A1524
   KEGG R01196

4. ATP:pyruvate 2-O-phosphotransferase (MNXR4545_i), EC 2.7.1.40
   pyruvate + ATP <=> H(+) + ADP + phosphoenolpyruvate  (intracellular)
   Genes: PIN17_A1358
   KEGG R00200

5. ATP:oxaloacetate carboxy-lyase (transphosphorylating;phosphoenolpyruvate-forming) (MNXR4383_i), EC 4.1.1.49
   CO(2) + ADP + phosphoenolpyruvate <=> ATP + oxaloacetate  (intracellular)
   Genes: PIN17_A0308
   KEGG R00341

6. (S)-malate:NAD+ oxidoreductase (MNXR3464_i), EC 1.1.1.299, 1.1.1.37, 1.1.1.38
   H(+) + NADH(2-) + oxaloacetate <=> NAD(+) + (S)-malate  (intracellular)
   Genes: PIN17_A0937
   KEGG R00342

7. (S)-malate hydro-lyase (fumarate-forming) (MNXR2338_i), EC 4.2.1.2
   H2O + fumarate(2-) <=> (S)-malate  (intracellular)
   Genes: PIN17_0471 or PIN17_0472 or PIN17_A1885
   KEGG R01082

8. (S)-Malate:NADP+ oxidoreductase(oxaloacetate-decarboxylating) (MNXR3471_i), EC 1.1.1.38, 1.1.1.39, 1.1.1.40, 4.1.1.3
   CO(2) + pyruvate + NADPH <=> NADP(+) + (S)-malate  (intracellular)
   Genes: PIN17_0158
   KEGG R00216

9. (S)-malate:NAD+ oxidoreductase (decarboxylating) (MNXR3470_i), EC 1.1.1.38, 1.1.1.39, 1.1.1.40, 4.1.1.3
   NAD(+) + (S)-malate <=> NADH(2-) + CO(2) + pyruvate  (intracellular)
   Genes: PIN17_0158
   KEGG R00214

10. phosphate:oxaloacetate carboxy-lyase (adding phosphate;phosphoenolpyruvate-forming) (MNXR4381_i), EC 4.1.1.31
   H(+) + oxaloacetate + phosphate <=> CO(2) + H2O + phosphoenolpyruvate  (intracellular)
   Genes: PIN17_A0308
   KEGG R00345

11. GTP:oxaloacetate carboxy-lyase (adding GTP;phosphoenolpyruvate-forming) (MNXR55831_i), EC 4.1.1.32
   H(+) + oxaloacetate + GTP <=> CO(2) + GDP(2-) + phosphoenolpyruvate  (intracellular)
   Genes: PIN17_A0308
   KEGG R00431

12. ITP:oxaloacetate carboxy-lyase (adding ITP; phosphoenolpyruvate-forming) (MNXR57656_i), EC 4.1.1.32, 4.1.1.49
   H(+) + CO(2) + phosphoenolpyruvate + IDP <=> ITP(3-) + oxaloacetate  (intracellular)
   Genes: PIN17_A0308
   KEGG R00726

13. Pyruvate:carbon-dioxide ligase (ADP-forming) (MNXR4112_i), EC 6.4.1.1
   pyruvate + ATP + bicarbonate <=> H(+) + oxaloacetate + ADP + phosphate  (intracellular)
   Genes: PIN17_A1140
   KEGG R00344

14. oxaloacetate carboxy-lyase (pyruvate-forming) (MNXR3932_i), EC 1.1.1.38, 1.1.1.40, 4.1.1.-, 4.1.1.3
   H(+) + oxaloacetate <=> CO(2) + pyruvate  (intracellular)
   Genes: PIN17_A1140
   KEGG R00217, R00219

15. pyruvate:thiamin diphosphate acetaldehydetransferase (decarboxylating) (MNXR59103_i), EC 1.2.4.1, 2.2.1.6, 4.1.1.1
   H(+) + H(+) + pyruvate + Thiamine diphosphate <=> CO(2) + 2-Hydroxyethyl-ThPP  (intracellular)
   Genes: PIN17_A1430
   KEGG R00014

16. R03270 (MNXR59470_i), EC 1.2.4.1
   H(+) + [Dihydrolipoyllysine-residue acetyltransferase] S-acetyldihydrolipoyllysine + Thiamine diphosphate <=> 2-Hydroxyethyl-ThPP + Enzyme N6-(lipoyl)lysine  (intracellular)
   Genes: PIN17_A1430
   KEGG R03270

17. enzyme N6-(dihydrolipoyl)lysine:NAD+ oxidoreductase (MNXR60456_i), EC 1.8.1.4
   H(+) + NADH(2-) + Enzyme N6-(lipoyl)lysine <=> dihydrolipoylprotein + NAD(+)  (intracellular)
   Genes: PIN17_A1430 or PIN17_A0727 or PIN17_A0728 or PIN17_A1363 or PIN17_A1364 or PIN17_A1365
   KEGG R07618

18. acetyl-CoA:enzyme N6-(dihydrolipoyl)lysine S-acetyltransferase (MNXR15075_i), EC 2.3.1.12
   dihydrolipoylprotein + acetyl-CoA(4-) <=> CoA + [Dihydrolipoyllysine-residue acetyltransferase] S-acetyldihydrolipoyllysine  (intracellular)
   Genes: PIN17_A1430
   KEGG R02569

19. ATP:pyruvate,phosphate phosphotransferase (MNXR4389_i), EC 2.7.9.1
   pyruvate + ATP + phosphate <=> H(+) + diphosphate(3-) + AMP + phosphoenolpyruvate  (intracellular)
   Genes: PIN17_A1514
   KEGG R00206

20. NTP:pyruvate O2-phosphotransferase (MNXR15015_i), EC 2.7.1.40
   pyruvate + ribonucleoside triphosphate <=> ribonucleoside diphosphate + phosphoenolpyruvate  (intracellular)
   Genes: PIN17_A1358
   KEGG R02320

21. ATP:pyruvate,water phosphotransferase (MNXR4414_i), EC 2.7.9.2
   H2O + pyruvate + ATP <=> 2 H(+) + AMP + phosphoenolpyruvate + phosphate  (intracellular)
   Genes: PIN17_A1358
   KEGG R00199

22. diphosphate:acetate phosphotransferase (MNXR8294_i), EC 2.7.2.12
   acetyl phosphate(2-) + phosphate <=> diphosphate(3-) + acetate  (intracellular)
   Genes: PIN17_A0745
   KEGG R00320

23. ATP:acetate phosphotransferase (MNXR390_i), EC 2.7.2.1, 2.7.2.15
   acetyl phosphate(2-) + ADP <=> acetate + ATP  (intracellular)
   Genes: PIN17_A0745
   KEGG R00315

24. (S)-malate:NADP+ oxidoreductase (MNXR3468_i), EC 1.1.1.299, 1.1.1.82
   H(+) + oxaloacetate + NADPH <=> NADP(+) + (S)-malate  (intracellular)
   Genes: PIN17_A0937
   KEGG R00343

25. Succinate:ubiquinone oxidoreductase (MNXR35686_i), EC 1.3.5.1
   succinate(2-) + Ubiquinone <=> Ubiquinol + fumarate(2-)  (intracellular)
   Genes: PIN17_A0519 or PIN17_A0522
   KEGG R02164